BiGGr 562_46743: Transport, Outer Membrane Porin (part 2 of 2)
Organism: Escherichia coli (genome 562.46743)
268 reactions and 9 genes.
The model file names no subsystems; reactions are grouped by the subsystem or pathway that their identifiers have in BiGG, VMH, KEGG or MetaCyc, so a group may be only a fragment of its pathway.

135. N-Acetyl-D-glucosamine transport via diffusion (extracellular to periplasm)
   N-acetyl-D-glucosamine [extracellular space] <-> N-acetyl-D-glucosamine [periplasm]
   Genes: CICGLJBL_04407 or CICGLJBL_03653 or CICGLJBL_02877 or CICGLJBL_01610

136. L-methionine transport via diffusion (extracellular to periplasm)
   L-methionine [extracellular space] <-> L-methionine [periplasm]
   Genes: CICGLJBL_04407 or CICGLJBL_03653 or CICGLJBL_02877 or CICGLJBL_01610

137. mannitol transport via diffusion (extracellular to periplasm)
   D-mannitol [extracellular space] <-> D-mannitol [periplasm]
   Genes: CICGLJBL_02877 or CICGLJBL_01610 or CICGLJBL_04407 or CICGLJBL_03653

138. glucose 6-phosphate transport via diffusion (extracellular to periplasm)
   D-glucopyranose 6-phosphate(2-) [extracellular space] <-> D-glucopyranose 6-phosphate(2-) [periplasm]
   Genes: CICGLJBL_04407 or CICGLJBL_03653 or CICGLJBL_02877 or CICGLJBL_01610

139. sodium transport via diffusion (extracellular to periplasm)
   sodium(1+) [extracellular space] <-> sodium(1+) [periplasm]
   Genes: CICGLJBL_04407 or CICGLJBL_03653 or CICGLJBL_02877 or CICGLJBL_01610

140. molybdate transport via diffusion (extracellular to periplasm)
   molybdate [extracellular space] <-> molybdate [periplasm]
   Genes: CICGLJBL_04407 or CICGLJBL_03653 or CICGLJBL_02877 or CICGLJBL_01610

141. nickel transport via diffusion (extracellular to periplasm)
   nickel(2+) [extracellular space] <-> nickel(2+) [periplasm]
   Genes: CICGLJBL_04407 or CICGLJBL_03653 or CICGLJBL_02877 or CICGLJBL_01610

142. Nicotinic acid transport via diffusion (extracellular to periplasm)
   nicotinate [extracellular space] <-> nicotinate [periplasm]
   Genes: CICGLJBL_04407 or CICGLJBL_03653 or CICGLJBL_02877 or CICGLJBL_01610

143. ammonia transport via diffusion (extracellular to periplasm)
   ammonium [extracellular space] <-> ammonium [periplasm]
   Genes: CICGLJBL_02877 or CICGLJBL_01610 or CICGLJBL_04407 or CICGLJBL_03653

144. hydrogen peroxide transport via diffusion (external)
   hydrogen peroxide [extracellular space] <-> hydrogen peroxide [periplasm]
   Genes: CICGLJBL_04407 or CICGLJBL_03653 or CICGLJBL_02877 or CICGLJBL_01610

145. adenine transport via diffusion (extracellular to periplasm)
   adenine [extracellular space] <-> adenine [periplasm]
   Genes: CICGLJBL_04407 or CICGLJBL_03653 or CICGLJBL_02877 or CICGLJBL_01610

146. arsenite transport via diffusion (extracellular to periplasm)
   arsenite(3-) [extracellular space] <-> arsenite(3-) [periplasm]
   Genes: CICGLJBL_04407 or CICGLJBL_03653 or CICGLJBL_02877 or CICGLJBL_01610

147. agmatine transport via diffusion (extracellular to periplasm)
   agmatinium(2+) [extracellular space] <-> agmatinium(2+) [periplasm]
   Genes: CICGLJBL_04407 or CICGLJBL_03653 or CICGLJBL_02877 or CICGLJBL_01610

148. L-alanine transport via diffusion (extracellular to periplasm)
   L-alanine [extracellular space] <-> L-alanine [periplasm]
   Genes: CICGLJBL_04407 or CICGLJBL_02877 or CICGLJBL_01610 or CICGLJBL_03653

149. beta-alanine transport via diffusion (extracellular to periplasm)
   beta-alanine [extracellular space] <-> beta-alanine [periplasm]
   Genes: CICGLJBL_04407 or CICGLJBL_03653 or CICGLJBL_02877 or CICGLJBL_01610

150. D-Alanine transport via diffusion (extracellular to periplasm)
   D-alanine [extracellular space] <-> D-alanine [periplasm]
   Genes: CICGLJBL_04407 or CICGLJBL_03653 or CICGLJBL_02877 or CICGLJBL_01610

151. 2-O-alpha-mannosyl-D-glycerate transport via diffusion (extracellular to periplasm)
   2-(alpha-D-mannosyl)-D-glycerate [extracellular space] <-> 2-(alpha-D-mannosyl)-D-glycerate [periplasm]
   Genes: CICGLJBL_04407 or CICGLJBL_03653 or CICGLJBL_02877 or CICGLJBL_01610

152. AMP transport via diffusion (extracellular to periplasm)
   adenosine 5'-monophosphate(2-) [extracellular space] <-> adenosine 5'-monophosphate(2-) [periplasm]
   Genes: CICGLJBL_01610 or CICGLJBL_04407 or CICGLJBL_03653 or CICGLJBL_02877

153. D-fructuronate transport via diffusion (extracellular)
   D-fructofuranuronate [extracellular space] <-> D-fructofuranuronate [periplasm]
   Genes: CICGLJBL_04407 or CICGLJBL_03653 or CICGLJBL_02877 or CICGLJBL_01610

154. L-arabinose transport via diffusion (extracellular to periplasm)
   aldehydo-L-arabinose [extracellular space] <-> aldehydo-L-arabinose [periplasm]
   Genes: CICGLJBL_04407 or CICGLJBL_03653 or CICGLJBL_02877 or CICGLJBL_01610

155. L-arginine transport via diffusion (extracellular to periplasm)
   L-argininium(1+) [extracellular space] <-> L-argininium(1+) [periplasm]
   Genes: CICGLJBL_04407 or CICGLJBL_03653 or CICGLJBL_02877 or CICGLJBL_01610

156. L-ascorbate transport via diffusion (extracellular to periplasm)
   L-ascorbic acid [extracellular space] <-> L-ascorbic acid [periplasm]
   Genes: CICGLJBL_04407 or CICGLJBL_03653 or CICGLJBL_02877 or CICGLJBL_01610

157. D-glycerate transport via diffusion (extracellular to periplasm)
   D-glycerate [extracellular space] <-> D-glycerate [periplasm]
   Genes: CICGLJBL_04407 or CICGLJBL_03653 or CICGLJBL_02877 or CICGLJBL_01610

158. Butyrate transport via diffusion (extracellular to periplasm)
   butyrate [extracellular space] <-> butyrate [periplasm]
   Genes: CICGLJBL_04407 or CICGLJBL_03653 or CICGLJBL_02877 or CICGLJBL_01610

159. choline transport via diffusion (extracellular to periplasm)
   choline [extracellular space] <-> choline [periplasm]
   Genes: CICGLJBL_04407 or CICGLJBL_03653 or CICGLJBL_02877 or CICGLJBL_01610

160. S-methyl-L-methionine transport via diffusion (extracellular to periplasm)
   S-methyl-L-methionine [extracellular space] <-> S-methyl-L-methionine [periplasm]
   Genes: CICGLJBL_04407 or CICGLJBL_03653 or CICGLJBL_02877 or CICGLJBL_01610

161. iron (III) transport via diffusion (extracellular to periplasm)
   iron(3+) [extracellular space] <-> iron(3+) [periplasm]
   Genes: CICGLJBL_04407 or CICGLJBL_03653 or CICGLJBL_02877 or CICGLJBL_01610

162. magnesium (Mg+2) transport via diffusion (extracellular to periplasm)
   magnesium(2+) [extracellular space] <-> magnesium(2+) [periplasm]
   Genes: CICGLJBL_04407 or CICGLJBL_03653 or CICGLJBL_02877 or CICGLJBL_01610

163. zinc (Zn+2) transport via diffusion (extracellular to periplasm)
   zinc(2+) [extracellular space] <-> zinc(2+) [periplasm]
   Genes: CICGLJBL_04407 or CICGLJBL_03653 or CICGLJBL_02877 or CICGLJBL_01610

164. cadmium (Cd+2) transport via diffusion (extracellular to periplasm)
   cadmium(2+) [extracellular space] <-> cadmium(2+) [periplasm]
   Genes: CICGLJBL_04407 or CICGLJBL_03653 or CICGLJBL_02877 or CICGLJBL_01610

165. CO2 transport via diffusion (extracellular to periplasm)
   CO2 [extracellular space] <-> CO2 [periplasm]
   Genes: CICGLJBL_04407 or CICGLJBL_03653 or CICGLJBL_02877 or CICGLJBL_01610

166. L-carnitine transport via diffusion (extracellular to periplasm)
   (R)-carnitine [extracellular space] <-> (R)-carnitine [periplasm]
   Genes: CICGLJBL_04407 or CICGLJBL_03653 or CICGLJBL_02877 or CICGLJBL_01610

167. cobalt (Co+2) transport via diffusion (extracellular to periplasm)
   cobalt(2+) [extracellular space] <-> cobalt(2+) [periplasm]
   Genes: CICGLJBL_04407 or CICGLJBL_03653 or CICGLJBL_02877 or CICGLJBL_01610

168. deoxyinosine transport via diffusion (extracellular to periplasm)
   2'-deoxyinosine [extracellular space] <-> 2'-deoxyinosine [periplasm]
   Genes: CICGLJBL_04407 or CICGLJBL_03653 or CICGLJBL_02877 or CICGLJBL_01610

169. dIMP transport via diffusion (extracellular to periplasm)
   2'-deoxyinosine 5'-phosphate(2-) [extracellular space] <-> 2'-deoxyinosine 5'-phosphate(2-) [periplasm]
   Genes: CICGLJBL_04407 or CICGLJBL_03653 or CICGLJBL_02877 or CICGLJBL_01610

170. Dimethyl sulfide transport via diffusion (extracellular to periplasm)
   dimethyl sulfide [extracellular space] <-> dimethyl sulfide [periplasm]
   Genes: CICGLJBL_04407 or CICGLJBL_03653 or CICGLJBL_02877 or CICGLJBL_01610

171. cytosine transport via diffusion (extracellular to periplasm)
   cytosine [extracellular space] <-> cytosine [periplasm]
   Genes: CICGLJBL_04407 or CICGLJBL_03653 or CICGLJBL_02877 or CICGLJBL_01610

172. Cyanate transport via diffusion (extracellular to periplasm)
   cyanate [extracellular space] <-> cyanate [periplasm]
   Genes: CICGLJBL_01610 or CICGLJBL_04407 or CICGLJBL_03653 or CICGLJBL_02877

173. mercury (Hg+2) transport via diffusion (extracellular to periplasm)
   mercury(2+) [extracellular space] <-> mercury(2+) [periplasm]
   Genes: CICGLJBL_04407 or CICGLJBL_03653 or CICGLJBL_02877 or CICGLJBL_01610

174. xanthosine transport via diffusion (extracellular to periplasm)
   xanthosine [extracellular space] <-> xanthosine [periplasm]
   Genes: CICGLJBL_04407 or CICGLJBL_03653 or CICGLJBL_02877 or CICGLJBL_01610

175. L-cysteine transport via diffusion (extracellular to periplasm)
   L-cysteine zwitterion [extracellular space] <-> L-cysteine zwitterion [periplasm]
   Genes: CICGLJBL_04407 or CICGLJBL_03653 or CICGLJBL_02877 or CICGLJBL_01610

176. cytidine transport via diffusion (extracellular to periplasm)
   cytidine [extracellular space] <-> cytidine [periplasm]
   Genes: CICGLJBL_04407 or CICGLJBL_03653 or CICGLJBL_02877 or CICGLJBL_01610

177. Dihydroxyacetone transport via diffusion (extracellular to periplasm)
   dihydroxyacetone [extracellular space] <-> dihydroxyacetone [periplasm]
   Genes: CICGLJBL_04407 or CICGLJBL_03653 or CICGLJBL_02877 or CICGLJBL_01610

178. ethanol transport via diffusion (extracellular to periplasm)
   ethanol [extracellular space] <-> ethanol [periplasm]
   Genes: CICGLJBL_04407 or CICGLJBL_03653 or CICGLJBL_02877 or CICGLJBL_01610

179. Decanoate transport via diffusion (extracellular to periplasm)
   decanoate [extracellular space] <-> decanoate [periplasm]
   Genes: CICGLJBL_04407 or CICGLJBL_03653 or CICGLJBL_02877 or CICGLJBL_01610

180. acetoacetate transport via diffusion (extracellular to periplasm)
   acetoacetate [extracellular space] <-> acetoacetate [periplasm]
   Genes: CICGLJBL_04407 or CICGLJBL_03653 or CICGLJBL_02877 or CICGLJBL_01610

181. deoxyguanosine transport via diffusion (extracellular to periplasm)
   2'-deoxyguanosine [extracellular space] <-> 2'-deoxyguanosine [periplasm]
   Genes: CICGLJBL_04407 or CICGLJBL_03653 or CICGLJBL_02877 or CICGLJBL_01610

182. h2s transport via diffusion (extracellular to periplasm)
   hydrogen sulfide [extracellular space] <-> hydrogen sulfide [periplasm]
   Genes: CICGLJBL_02877 or CICGLJBL_01610 or CICGLJBL_04407 or CICGLJBL_03653

183. tyramine transport via diffusion (extracellular to periplasm)
   tyraminium [extracellular space] <-> tyraminium [periplasm]
   Genes: CICGLJBL_04407 or CICGLJBL_03653 or CICGLJBL_02877 or CICGLJBL_01610

184. CMP transport via diffusion (extracellular to periplasm)
   cytidine 5'-monophosphate(2-) [extracellular space] <-> cytidine 5'-monophosphate(2-) [periplasm]
   Genes: CICGLJBL_04407 or CICGLJBL_03653 or CICGLJBL_02877 or CICGLJBL_01610

185. dUMP transport via diffusion (extracellular to periplasm)
   dUMP(2-) [extracellular space] <-> dUMP(2-) [periplasm]
   Genes: CICGLJBL_04407 or CICGLJBL_03653 or CICGLJBL_02877 or CICGLJBL_01610

186. XMP transport via diffusion (extracellular to periplasm)
   5'-xanthylate(2-) [extracellular space] <-> 5'-xanthylate(2-) [periplasm]
   Genes: CICGLJBL_04407 or CICGLJBL_03653 or CICGLJBL_02877 or CICGLJBL_01610

187. formaldehyde transport via diffusion (extracellular to periplasm)
   formaldehyde [extracellular space] <-> formaldehyde [periplasm]
   Genes: CICGLJBL_04407 or CICGLJBL_03653 or CICGLJBL_02877 or CICGLJBL_01610

188. copper (Cu+2) transport via diffusion (extracellular to periplasm)
   copper(2+) [extracellular space] <-> copper(2+) [periplasm]
   Genes: CICGLJBL_02877 or CICGLJBL_01610 or CICGLJBL_04407 or CICGLJBL_03653

189. chloride (Cl-1) transport via diffusion (extracellular to periplasm)
   chloride [extracellular space] <-> chloride [periplasm]
   Genes: CICGLJBL_04407 or CICGLJBL_03653 or CICGLJBL_02877 or CICGLJBL_01610

190. D-cysteine transport via diffusion (extracellular to periplasm)
   D-cysteine zwitterion [extracellular space] <-> D-cysteine zwitterion [periplasm]
   Genes: CICGLJBL_04407 or CICGLJBL_03653 or CICGLJBL_02877 or CICGLJBL_01610

191. GMP transport via diffusion (extracellular to periplasm)
   guanosine 5'-monophosphate(2-) [extracellular space] <-> guanosine 5'-monophosphate(2-) [periplasm]
   Genes: CICGLJBL_01610 or CICGLJBL_04407 or CICGLJBL_03653 or CICGLJBL_02877

192. IMP transport via diffusion (extracellular to periplasm)
   IMP(2-) [extracellular space] <-> IMP(2-) [periplasm]
   Genes: CICGLJBL_04407 or CICGLJBL_03653 or CICGLJBL_02877 or CICGLJBL_01610

193. glycero-3-phospho-1-inositol transport via diffusion (extracellular to periplasm)
   1-(sn-glycero-3-O-phosphonato)-1D-myo-inositol [extracellular space] <-> 1-(sn-glycero-3-O-phosphonato)-1D-myo-inositol [periplasm]
   Genes: CICGLJBL_04407 or CICGLJBL_03653 or CICGLJBL_02877 or CICGLJBL_01610

194. glycerophoglycerol transport via diffusion (extracellular to periplasm)
   sn-glycero-3-phosphoglycerol(1-) [extracellular space] <-> sn-glycero-3-phosphoglycerol(1-) [periplasm]
   Genes: CICGLJBL_04407 or CICGLJBL_03653 or CICGLJBL_02877 or CICGLJBL_01610

195. glycero-3-phosphoethanolamine transport via diffusion (extracellular to periplasm)
   glycerophosphatidylethanolamine [extracellular space] <-> glycerophosphatidylethanolamine [periplasm]
   Genes: CICGLJBL_03653 or CICGLJBL_02877 or CICGLJBL_01610 or CICGLJBL_04407

196. glycero-3-phosphocholine transport via diffusion (extracellular to periplasm)
   choline alfoscerate [extracellular space] <-> choline alfoscerate [periplasm]
   Genes: CICGLJBL_04407 or CICGLJBL_03653 or CICGLJBL_02877 or CICGLJBL_01610

197. UMP transport via diffusion (extracellular to periplasm)
   uridine 5'-monophosphate(2-) [extracellular space] <-> uridine 5'-monophosphate(2-) [periplasm]
   Genes: CICGLJBL_03653 or CICGLJBL_02877 or CICGLJBL_01610 or CICGLJBL_04407

198. D-glucose 1-phosphate transport via diffusion
   D-glucopyranose 1-phosphate(2-) [extracellular space] <-> D-glucopyranose 1-phosphate(2-) [periplasm]
   Genes: CICGLJBL_04407 or CICGLJBL_03653 or CICGLJBL_02877 or CICGLJBL_01610

199. shikimate transport via diffusion (extracellular to periplasm)
   shikimate [extracellular space] <-> shikimate [periplasm]
   Genes: CICGLJBL_04407 or CICGLJBL_03653 or CICGLJBL_02877 or CICGLJBL_01610

200. Manganese (Mn+2) transport via diffusion (extracellular to periplasm)
   manganese(2+) [extracellular space] <-> manganese(2+) [periplasm]
   Genes: CICGLJBL_04407 or CICGLJBL_03653 or CICGLJBL_02877 or CICGLJBL_01610

201. D-galactose 1-phosphate transport via diffusion (extracellular to periplasm)
   alpha-D-galactose 1-phosphate(2-) [extracellular space] <-> alpha-D-galactose 1-phosphate(2-) [periplasm]
   Genes: CICGLJBL_04407 or CICGLJBL_03653 or CICGLJBL_02877 or CICGLJBL_01610

202. superoxide anion transport via diffusion (extracellular to periplasm)
   superoxide [extracellular space] <-> superoxide [periplasm]
   Genes: CICGLJBL_02877 or CICGLJBL_01610 or CICGLJBL_04407 or CICGLJBL_03653

203. L-homoserine transport via diffusion (extracellular to periplasm)
   L-homoserine [extracellular space] <-> L-homoserine [periplasm]
   Genes: CICGLJBL_04407 or CICGLJBL_03653 or CICGLJBL_02877 or CICGLJBL_01610

204. SO2 transport via diffusion (extracellular to periplasm)
   sulfur dioxide [extracellular space] <-> sulfur dioxide [periplasm]
   Genes: CICGLJBL_04407 or CICGLJBL_03653 or CICGLJBL_02877 or CICGLJBL_01610

205. dAMP transport via diffusion (extracellular to periplasm)
   2'-deoxyadenosine 5'-monophosphate(2-) [extracellular space] <-> 2'-deoxyadenosine 5'-monophosphate(2-) [periplasm]
   Genes: CICGLJBL_04407 or CICGLJBL_03653 or CICGLJBL_02877 or CICGLJBL_01610

206. dCMP transport via diffusion (extracellular to periplasm)
   2'-deoxycytosine 5'-monophosphate(2-) [extracellular space] <-> 2'-deoxycytosine 5'-monophosphate(2-) [periplasm]
   Genes: CICGLJBL_04407 or CICGLJBL_03653 or CICGLJBL_02877 or CICGLJBL_01610

207. dGMP transport via diffusion (extracellular to periplasm)
   2'-deoxyguanosine 5'-monophosphate(2-) [extracellular space] <-> 2'-deoxyguanosine 5'-monophosphate(2-) [periplasm]
   Genes: CICGLJBL_04407 or CICGLJBL_03653 or CICGLJBL_02877 or CICGLJBL_01610

208. dTMP transport via diffusion (extracellular to periplasm)
   dTMP(2-) [extracellular space] <-> dTMP(2-) [periplasm]
   Genes: CICGLJBL_04407 or CICGLJBL_03653 or CICGLJBL_02877 or CICGLJBL_01610

209. O-Acetyl-L-serine transport via diffusion (extracellular to periplasm)
   O-acetyl-L-serine [extracellular space] <-> O-acetyl-L-serine [periplasm]
   Genes: CICGLJBL_02877 or CICGLJBL_01610 or CICGLJBL_04407 or CICGLJBL_03653

210. D-alanyl-D-alanine (DalaDala) transport via diffusion (extracellular to periplasm)
   D-alanyl-D-alanine zwitterion [extracellular space] <-> D-alanyl-D-alanine zwitterion [periplasm]
   Genes: CICGLJBL_04407 or CICGLJBL_03653 or CICGLJBL_02877 or CICGLJBL_01610

211. Malate transport via diffusion (extracellular to periplasm)
   (S)-malate(2-) [extracellular space] <-> (S)-malate(2-) [periplasm]
   Genes: CICGLJBL_04407 or CICGLJBL_03653 or CICGLJBL_02877 or CICGLJBL_01610

212. nitrate transport via diffusion (extracellular to periplasm)
   nitrate [extracellular space] <-> nitrate [periplasm]
   Genes: CICGLJBL_02877 or CICGLJBL_04407 or CICGLJBL_03653 or CICGLJBL_01610

213. ribose transport via diffusion (extracellular to periplasm)
   D-ribofuranose [extracellular space] <-> D-ribofuranose [periplasm]
   Genes: CICGLJBL_04407 or CICGLJBL_03653 or CICGLJBL_02877 or CICGLJBL_01610

214. Thiamine transport via diffusion (extracellular to periplasm)
   thiamine(1+) [extracellular space] <-> thiamine(1+) [periplasm]
   Genes: CICGLJBL_04407 or CICGLJBL_03653 or CICGLJBL_02877 or CICGLJBL_01610

215. L-xylulose transport via diffusion (extracellular to periplasm)
   L-xylulose [extracellular space] <-> L-xylulose [periplasm]
   Genes: CICGLJBL_04407 or CICGLJBL_03653 or CICGLJBL_02877 or CICGLJBL_01610

216. Allose transport via diffusion (extracellular to periplasm)
   aldehydo-D-allose [extracellular space] <-> aldehydo-D-allose [periplasm]
   Genes: CICGLJBL_03653 or CICGLJBL_04407 or CICGLJBL_02877 or CICGLJBL_01610

217. dihydroxyphenylacetaldehyde transport via diffusion (extracellular to periplasm)
   3,4-dihydroxyphenylacetaldehyde [extracellular space] <-> 3,4-dihydroxyphenylacetaldehyde [periplasm]
   Genes: CICGLJBL_04407 or CICGLJBL_03653 or CICGLJBL_02877 or CICGLJBL_01610

218. L-proline transport via diffusion (extracellular to periplasm)
   L-proline [extracellular space] <-> L-proline [periplasm]
   Genes: CICGLJBL_02877 or CICGLJBL_01610 or CICGLJBL_04407 or CICGLJBL_03653

219. guanosine transport via diffusion (extracellular to periplasm)
   guanosine [extracellular space] <-> guanosine [periplasm]
   Genes: CICGLJBL_04407 or CICGLJBL_03653 or CICGLJBL_02877 or CICGLJBL_01610

220. D-sorbitol transport via diffusion (extracellular to periplasm)
   D-glucitol [extracellular space] <-> D-glucitol [periplasm]
   Genes: CICGLJBL_04407 or CICGLJBL_03653 or CICGLJBL_02877 or CICGLJBL_01610

221. formate transport via diffusion (extracellular to periplasm)
   formate [extracellular space] <-> formate [periplasm]
   Genes: CICGLJBL_04407 or CICGLJBL_03653 or CICGLJBL_02877 or CICGLJBL_01610

222. alpha-ketoglutarate transport via diffusion (extracellular to periplasm)
   2-oxoglutarate(2-) [extracellular space] <-> 2-oxoglutarate(2-) [periplasm]
   Genes: CICGLJBL_04407 or CICGLJBL_03653 or CICGLJBL_02877 or CICGLJBL_01610

223. allantoin transport via diffusion (extracellular to periplasm)
   1-(5-hydroxy-2-oxo-2,3-dihydroimidazol-4-yl)urea [extracellular space] <-> 1-(5-hydroxy-2-oxo-2,3-dihydroimidazol-4-yl)urea [periplasm]
   Genes: CICGLJBL_04407 or CICGLJBL_03653 or CICGLJBL_02877 or CICGLJBL_01610

224. L-asparagine transport via diffusion (extracellular to periplasm)
   L-asparagine [extracellular space] <-> L-asparagine [periplasm]
   Genes: CICGLJBL_04407 or CICGLJBL_03653 or CICGLJBL_02877 or CICGLJBL_01610

225. propanal transport via diffusion (extracellular to periplasm)
   propanal [extracellular space] <-> propanal [periplasm]
   Genes: CICGLJBL_04407 or CICGLJBL_03653 or CICGLJBL_02877 or CICGLJBL_01610

226. calcium (Ca+2) transport via diffusion (extracellular to periplasm), EC 3.6.3.8
   calcium(2+) [extracellular space] <-> calcium(2+) [periplasm]
   Genes: CICGLJBL_04407 or CICGLJBL_03653 or CICGLJBL_02877 or CICGLJBL_01610

227. copper (Cu+1) transport via diffusion (extracellular to periplasm)
   copper(1+) [extracellular space] <-> copper(1+) [periplasm]
   Genes: CICGLJBL_04407 or CICGLJBL_03653 or CICGLJBL_02877 or CICGLJBL_01610

228. (R)-Propane-1,2-diol transport via diffusion (extracellular to periplasm)
   (R)-propane-1,2-diol [extracellular space] <-> (R)-propane-1,2-diol [periplasm]
   Genes: CICGLJBL_04407 or CICGLJBL_03653 or CICGLJBL_02877 or CICGLJBL_01610

229. L-Prolinylglycine transport via diffusion (extracellular to periplasm)
   L-prolinylglycine zwitterion [extracellular space] <-> L-prolinylglycine zwitterion [periplasm]
   Genes: CICGLJBL_04407 or CICGLJBL_03653 or CICGLJBL_02877 or CICGLJBL_01610

230. fructose 6-phosphate transport via diffusion (extracellular to periplasm)
   beta-D-fructofuranose 6-phosphate(2-) [extracellular space] <-> beta-D-fructofuranose 6-phosphate(2-) [periplasm]
   Genes: CICGLJBL_04407 or CICGLJBL_03653 or CICGLJBL_02877 or CICGLJBL_01610

231. D-glucosamine 6-phosphate transport via diffusion (extracellular to periplasm)
   alpha-D-glucosamine 6-phosphate(1-) [extracellular space] <-> alpha-D-glucosamine 6-phosphate(1-) [periplasm]
   Genes: CICGLJBL_04407 or CICGLJBL_03653 or CICGLJBL_02877 or CICGLJBL_01610

232. L-Cysteinylglycine transport via diffusion (extracellular to periplasm)
   L-cysteinylglycine zwitterion [extracellular space] <-> L-cysteinylglycine zwitterion [periplasm]
   Genes: CICGLJBL_04407 or CICGLJBL_03653 or CICGLJBL_02877 or CICGLJBL_01610

233. glutathione (ox) transport via diffusion (extracellular to periplasm)
   glutathione disulfide(2-) [extracellular space] <-> glutathione disulfide(2-) [periplasm]
   Genes: CICGLJBL_04407 or CICGLJBL_03653 or CICGLJBL_02877 or CICGLJBL_01610

234. glutathione transport via diffusion (extracellular to periplasm)
   glutathionate(1-) [extracellular space] <-> glutathionate(1-) [periplasm]
   Genes: CICGLJBL_04407 or CICGLJBL_03653 or CICGLJBL_02877 or CICGLJBL_01610

235. L-galactonate transport via diffusion (extracellular to periplasm)
   L-galactonate [extracellular space] <-> L-galactonate [periplasm]
   Genes: CICGLJBL_01610 or CICGLJBL_02877 or CICGLJBL_03653 or CICGLJBL_04407

236. D-Malate transport via diffusion (extracellular to periplasm)
   (R)-malate(2-) [extracellular space] <-> (R)-malate(2-) [periplasm]
   Genes: CICGLJBL_02877 or CICGLJBL_01610 or CICGLJBL_04407 or CICGLJBL_03653

237. Orotate transport via diffusion (extracellular to periplasm)
   orotate [extracellular space] <-> orotate [periplasm]
   Genes: CICGLJBL_02877 or CICGLJBL_03653 or CICGLJBL_01610 or CICGLJBL_04407

238. 5-Dehydro-D-gluconate transport via diffusion (extracellular to periplasm)
   5-dehydro-D-gluconate [extracellular space] <-> 5-dehydro-D-gluconate [periplasm]
   Genes: CICGLJBL_02877 or CICGLJBL_04407 or CICGLJBL_03653 or CICGLJBL_01610

239. tungstate transport via diffusion (extracellular to periplasm)
   tungstate [extracellular space] <-> tungstate [periplasm]
   Genes: CICGLJBL_03653 or CICGLJBL_01610 or CICGLJBL_02877 or CICGLJBL_04407

240. 5-Methylthio-D-ribose transport via proton diffusion (extracellular to periplasm)
   S-methyl-5-thio-D-ribofuranose [extracellular space] <-> S-methyl-5-thio-D-ribofuranose [periplasm]
   Genes: CICGLJBL_02877 or CICGLJBL_03653 or CICGLJBL_01610 or CICGLJBL_04407

241. propionate transport via diffusion
   propionate [extracellular space] <-> propionate [periplasm]
   Genes: CICGLJBL_04407 or CICGLJBL_02877 or CICGLJBL_03653 or CICGLJBL_01610

242. psicoselysine transporter via diffusion (extracellular)
   psicosyllysine(1+) [extracellular space] <-> psicosyllysine(1+) [periplasm]
   Genes: CICGLJBL_03653 or CICGLJBL_01610 or CICGLJBL_02877 or CICGLJBL_04407

243. thymine transport via diffusion (extracellular to periplasm)
   thymine [extracellular space] <-> thymine [periplasm]
   Genes: CICGLJBL_04407 or CICGLJBL_02877 or CICGLJBL_01610 or CICGLJBL_03653

244. L-alanyl-D-glutamate transport via diffusion (extracellular to periplasm)
   L-alanyl-D-glutamate(1-) [extracellular space] <-> L-alanyl-D-glutamate(1-) [periplasm]
   Genes: CICGLJBL_01610 or CICGLJBL_02877 or CICGLJBL_04407 or CICGLJBL_03653

245. 3-hydroxypropionate transport via diffusion (extracellular to periplasm)
   3-hydroxypropionate [extracellular space] <-> 3-hydroxypropionate [periplasm]
   Genes: CICGLJBL_02877 or CICGLJBL_03653 or CICGLJBL_01610 or CICGLJBL_04407

246. Minocycline transport via diffusion (extracellular to periplasm)
   minocycline zwitterion [extracellular space] <-> minocycline zwitterion [periplasm]
   Genes: CICGLJBL_02877 or CICGLJBL_04407 or CICGLJBL_03653 or CICGLJBL_01610

247. Doxorubicin transport via diffusion (extracellular to periplasm)
   doxorubicin [extracellular space] <-> doxorubicin [periplasm]
   Genes: CICGLJBL_03653 or CICGLJBL_01610 or CICGLJBL_02877 or CICGLJBL_04407

248. selenate transport via diffusion (extracellular to periplasm)
   selenate [extracellular space] <-> selenate [periplasm]
   Genes: CICGLJBL_02877 or CICGLJBL_03653 or CICGLJBL_01610 or CICGLJBL_04407

249. Methanol transport via diffusion (extracellular to periplasm)
   methanol [extracellular space] <-> methanol [periplasm]
   Genes: CICGLJBL_03653 or CICGLJBL_02877 or CICGLJBL_01610 or CICGLJBL_04407

250. Tetracycline transport via diffusion (extracellular to periplasm)
   tetracycline zwitterion [extracellular space] <-> tetracycline zwitterion [periplasm]
   Genes: CICGLJBL_03653 or CICGLJBL_04407 or CICGLJBL_02877 or CICGLJBL_01610

251. Chloramphenicol transport via diffusion (extracellular to periplasm)
   chloramphenicol [extracellular space] <-> chloramphenicol [periplasm]
   Genes: CICGLJBL_01610 or CICGLJBL_03653 or CICGLJBL_02877 or CICGLJBL_04407

252. L-alanyl-L-glutamate transport via diffusion (extracellular to periplasm)
   L-alanyl-L-glutamate(1-) [extracellular space] <-> L-alanyl-L-glutamate(1-) [periplasm]
   Genes: CICGLJBL_02877 or CICGLJBL_04407 or CICGLJBL_03653 or CICGLJBL_01610

253. selenite transport via diffusion (extracellular to periplasm)
   selenite(2-) [extracellular space] <-> selenite(2-) [periplasm]
   Genes: CICGLJBL_02877 or CICGLJBL_03653 or CICGLJBL_01610 or CICGLJBL_04407

254. D-tartrate transport via diffusion (extracellular to periplasm)
   D-tartrate(2-) [extracellular space] <-> D-tartrate(2-) [periplasm]
   Genes: CICGLJBL_02877 or CICGLJBL_01610 or CICGLJBL_04407 or CICGLJBL_03653

255. Biotin transport via diffusion (extracellular to periplasm)
   biotinate [extracellular space] <-> biotinate [periplasm]
   Genes: CICGLJBL_01610 or CICGLJBL_02877 or CICGLJBL_04407 or CICGLJBL_03653

256. arbutin transport via diffusion (extracellular to periplasm)
   hydroquinone O-beta-D-glucopyranoside [extracellular space] -> hydroquinone O-beta-D-glucopyranoside [periplasm]
   Genes: CICGLJBL_01610 or CICGLJBL_03653 or CICGLJBL_02877 or CICGLJBL_04407

257. pyridoxal transport via diffusion (extracellular)
   pyridoxal [extracellular space] <-> pyridoxal [periplasm]
   Genes: CICGLJBL_01610 or CICGLJBL_03653 or CICGLJBL_02877 or CICGLJBL_04407

258. pyridoxine transport via diffusion (extracellular)
   pyridoxine [extracellular space] <-> pyridoxine [periplasm]
   Genes: CICGLJBL_01610 or CICGLJBL_03653 or CICGLJBL_02877 or CICGLJBL_04407

259. D-xylonate transport via diffusion (extracellular)
   D-xylonate [extracellular space] <-> D-xylonate [periplasm]
   Genes: CICGLJBL_02877 or CICGLJBL_03653 or CICGLJBL_01610

260. pyridoxamine transport via diffusion (extracellular)
   pyridoxaminium(1+) [extracellular space] <-> pyridoxaminium(1+) [periplasm]
   Genes: CICGLJBL_01610 or CICGLJBL_03653 or CICGLJBL_02877 or CICGLJBL_04407

261. Pseudouridine transport via diffusion (extracellular to periplasm)
   pseudouridine [extracellular space] <-> pseudouridine [periplasm]
   Genes: CICGLJBL_03653 or CICGLJBL_02877 or CICGLJBL_01610 or CICGLJBL_04407

262. chitobiose transport via diffusion (extracellular to periplasm)
   N,N'-diacetylchitobiose [extracellular space] <-> N,N'-diacetylchitobiose [periplasm]
   Genes: CICGLJBL_01610 or CICGLJBL_03653 or CICGLJBL_02877 or CICGLJBL_04407 or CICGLJBL_03960

263. D-carnitine transport via diffusion (extracellular to periplasm)
   (S)-carnitine [extracellular space] <-> (S)-carnitine [periplasm]
   Genes: CICGLJBL_02877 or CICGLJBL_01610 or CICGLJBL_04407 or CICGLJBL_03653

264. Cellobiose transport via diffusion (extracellular to periplasm)
   cellobiose [extracellular space] <-> cellobiose [periplasm]
   Genes: CICGLJBL_04407 or CICGLJBL_02877 or CICGLJBL_03653 or CICGLJBL_01610

265. uric acid transport
   7H-purine-2,6,8-triol [extracellular space] <-> 7H-purine-2,6,8-triol [periplasm]
   Genes: CICGLJBL_01610 or CICGLJBL_04407 or CICGLJBL_03653 or CICGLJBL_02877

266. Fluoride transport via diffusion
   fluoride [periplasm] <-> fluoride [extracellular space]
   Genes: CICGLJBL_04407 or CICGLJBL_03653 or CICGLJBL_01610 or CICGLJBL_02877

267. L cystine transport via diffusion extracellular to periplasm
   L-cystine [extracellular space] <-> L-cystine [periplasm]
   Genes: CICGLJBL_03653 or CICGLJBL_04407 or CICGLJBL_02877 or CICGLJBL_01610

268. Quinate transport via diffusion (extracellular to periplasm)
   (-)-quinic acid [extracellular space] <-> (-)-quinic acid [periplasm]
   Genes: CICGLJBL_01610 or CICGLJBL_02877 or CICGLJBL_04407 or CICGLJBL_03653